A KEGG organism pathway
Organism: Planococcus sp. PAMC 21323 (Prokaryotes > Bacteria > Bacilli > Planococcus)
Genes are placed on KEGG's reference pathway by orthology. The organism may not use every step.

[Reactions]
- 5-Oxopentanoate <=> Glutarate. 5-Oxopentanoate + NAD+ + H2O <=> Glutarate + NADH + H+ (R02401, EC 1.2.1.20). Catalysed by succinate-semialdehyde dehydrogenase / glutarate-semialdehyde dehydrogenase: Plano_2170.
- Acetoacetyl-CoA => Acetyl-CoA. 2 Acetyl-CoA <=> CoA + Acetoacetyl-CoA (R00238, EC 2.3.1.9). Catalysed by acetyl-CoA C-acetyltransferase: Plano_0627, Plano_1831, Plano_2427.
- [Dihydrolipoyllysine-residue succinyltransferase] S-glutaryldihydrolipoyllysine => Glutaryl-CoA. Glutaryl-CoA + Enzyme N6-(dihydrolipoyl)lysine <=> CoA + [Dihydrolipoyllysine-residue succinyltransferase] S-glutaryldihydrolipoyllysine (R02571, EC 2.3.1.61). Catalysed by 2-oxoglutarate dehydrogenase E2 component (dihydrolipoamide succinyltransferase): Plano_1612.
- Enzyme N6-(dihydrolipoyl)lysine => Enzyme N6-(lipoyl)lysine. Enzyme N6-(dihydrolipoyl)lysine + NAD+ <=> Enzyme N6-(lipoyl)lysine + NADH + H+ (R07618, EC 1.8.1.4). Catalysed by dihydrolipoyl dehydrogenase: Plano_1366, Plano_2022.
- D-Lysine <=> 6-Amino-2-oxohexanoate. D-Lysine + 2-Oxo acid <=> 6-Amino-2-oxohexanoate + D-Amino acid (R02851, EC 2.6.1.21). Catalysed by D-alanine transaminase: Plano_1045.
- 4-Trimethylammoniobutanal => 4-Trimethylammoniobutanoate. 4-Trimethylammoniobutanal + NAD+ + H2O <=> 4-Trimethylammoniobutanoate + NADH + H+ (R03283, EC 1.2.1.3). Catalysed by aldehyde dehydrogenase (NAD+): Plano_0720, Plano_2072.

Name of this pathway: Lysine degradation - Planococcus sp. PAMC 21323
KEGG pathway pln00310
Class: Metabolism > Amino acid metabolism
